Exchange and demand reactions in Staphylococcus simulans FDAARGOS 124
Subsystem of EMBL GEMs Staphylococcus simulans FDAARGOS 124, a genome-scale metabolic model of Staphylococcus simulans FDAARGOS 124. It holds 137 reactions.

Boundary reactions, extracellular space, both ways: D-Glucose; H2O; Meso-2,6-Diaminoheptanedioate; 2-Dehydro-D-gluconate; H+; 2-Phosphoglycolate; L-Leucine; 3-Oxoadipate; L-alanine-D-glutamate-meso-2,6-diaminoheptanedioate; L-Alanine; Chloride; L-alanine-D-glutamate-meso-2,6-diaminoheptanedioate-D-alanine; L-Arabinose; 4-Aminobutanoate; Acetaldehyde; N-Acetyl-D-glucosamine; Choline; N-Acetylmuramate; N-Acetylneuraminate; Phosphate; Riboflavin; Ammonium; L-Malate; D-Alanyl-D-alanine; D-Alanine; Glycine; L-Serine; L-Arginine; Allantoin; Cys-Gly; N-Acetyl-D-glucosamine(anhydrous)N-Acetylmuramic acid; D Arabinose; Fe3+; L-Lysine; Ornithine; L-Aspartate; Potassium; L-Proline; Beta-Alanine; R R 2 3 Butanediol; Butanesulfonate; Calcium; 1,5-Diaminopentane; Cellulose (n=6 repeating units); Citrate; Magnesium; Mn2+; Co2+; Zinc; Succinate; Formate; CO2; L-Carnitine; Cu2+; O2; L-Glutamate; Cytidine; Diacetyl; Deoxyribose; D-Serine; D-Galacturonate; Ethanolamine; Fe2+; Fe(III)hydroxamate; Fe(III)hydoxamate, unloaded; Enterochelin; Fe-enterobactin; D-Fructose; Fumarate; Glycerophosphoglycerol; Reduced glutathione; D-Gluconate; D-Glucuronate; Glycerol 3-phosphate; D-Glyceraldehyde; Glycine betaine; Glycolate; Glycerol; Guanine; Hydrogen sulfide; 3-hydroxycinnamic acid; L-Histidine; Hypoxanthine; Isocitrate; L-Isoleucine; Myo-Inositol; Lactose; L-Lactate; D-Mannose; Two linked disacharide pentapeptide murein units (uncrosslinked, middle of chain); Two disacharide linked murein units, pentapeptide crosslinked tetrapeptide (A2pm->D-ala) (middle of chain); Two disacharide linked murein units, pentapeptide corsslinked tripeptide (A2pm->A2pm) (middle of chain); Three linked disacharide pentapeptide murein units (uncrosslinked, middle of chain); Three disacharide linked murein units (pentapeptide crosslinked tetrapeptide (A2pm->D-ala) tetrapeptide corsslinked tetrapeptide (A2pm->D-ala)) (middle of chain); Two disacharide linked murein units, tetrapeptide corsslinked tetrapeptide (A2pm->D-ala) (middle of chain); Three disacharide linked murein units (tetrapeptide crosslinked tetrapeptide (A2pm->D-ala) & tetrapeptide corsslinked tetrapeptide (A2pm->D-ala)) (middle of chain); Two linked disacharide pentapeptide and tetrapeptide murein units (uncrosslinked, middle of chain); Two linked disacharide tetrapeptide murein units (uncrosslinked, middle of chain); Two linked disacharide tetrapeptide and tripeptide murein units (uncrosslinked, middle of chain); Two linked disacharide pentapeptide and tripeptide murein units (uncrosslinked, middle of chain); Melibiose; L-Methionine; L Methionine S oxide; L methionine R oxide; D-Mannitol; Molybdate; Undecaprenyl-diphospho-N-acetylmuramoyl-(N-acetylglucosamine)-L-ala-D-glu-meso-2,6-diaminopimeloyl-D-ala-D-ala; Undecaprenyl diphosphate; Methanesulfonate; Nitrous oxide; Nitrite; Nitrate; Nitric oxide; Uridine; (R)-Pantothenate; Putrescine; Sulfate; L-Valine; Raffinose; Ribitol; Spermidine; Urea; D-Ribose; D-Sorbitol; Sulfur; Sucrose; Thiamin; Thymidine; Trehalose; Uracil; Xanthine; D-Xylose.
Boundary reactions, cytosol, leaves the system: 4-Hydroxy-benzyl alcohol; Bis-molybdopterin guanine dinucleotide; Heme O; 4-hydroxy-5-methyl-3(2H)-furanone; Oxamate.